AGORA2 Bacteroides fragilis CL07T00C01: Terpenoid backbone biosynthesis
Organism: Bacteroides fragilis CL07T00C01
14 reactions and 15 genes.

reaction | equation | compartment | EC | gene rule | PMID
DXPS: 1-deoxy-D-xylulose 5-phosphate synthase | Glyceraldehyde 3-phosphate + H+ + Pyruvate => CO2 + 1-deoxy-D-xylulose 5-phosphate | cytosol | 4.1.3.37 | 997882.3.2099.peg or 997882.3.3321.peg | -
DXPRIr: 1-deoxy-D-xylulose reductoisomerase, reversible | 1-deoxy-D-xylulose 5-phosphate + H+ + NADPH <=> 2-C-methyl-D-erythritol 4-phosphate + NADP+ | cytosol | 1.1.1.267 | HMPREF1055_RS05240 or WP_005797925.1 | -
MEPCT: 2-C-methyl-D-erythritol 4-phosphate cytidylyltransferase | 2-C-methyl-D-erythritol 4-phosphate + CTP + H+ => 4-(cytidine 5-diphospho)-2-C-methyl-D-erythritol + Diphosphate | cytosol | 2.7.7.60 | WP_005791123.1 or HMPREF1055_RS03420 | -
CDPMEK: 4-(cytidine 5-diphospho)-2-C-methyl-D-erythritol kinase | 4-(cytidine 5-diphospho)-2-C-methyl-D-erythritol + ATP => 2-phospho-4-(cytidine 5-diphospho)-2-C-methyl-D-erythritol + ADP + H+ | cytosol | 2.7.1.148 | HMPREF1055_RS21170 | -
MECDPS: 2-C-methyl-D-erythritol 2,4-cyclodiphosphate synthase | 2-phospho-4-(cytidine 5-diphospho)-2-C-methyl-D-erythritol => 2-C-methyl-D-erythritol 2,4-cyclodiphosphate + CMP | cytosol | 4.6.1.12 | WP_005782445.1 or HMPREF1055_RS00500 | -
MECDPDH2: 2C-methyl-D-erythritol 2,4 cyclodiphosphate dehydratase | 2-C-methyl-D-erythritol 2,4-cyclodiphosphate + NADH => 1-hydroxy-2-methyl-2-(E)-butenyl 4-diphosphate + H2O + NAD+ | cytosol | 1.17.7.1 | HMPREF1055_RS06955 | -
DMPPS: 1-hydroxy-2-methyl-2-(E)-butenyl 4-diphosphate reductase (dmpp) | 1-hydroxy-2-methyl-2-(E)-butenyl 4-diphosphate + H+ + NADH => Dimethylallyl diphosphate + H2O + NAD+ | cytosol | 1.17.1.2 | HMPREF1055_RS05015 or WP_005797949.1 | -
DMPPS2r: 4-hydroxy-3-methylbut-2-enyl diphosphate reductase (NADP), reversible | 1-hydroxy-2-methyl-2-(E)-butenyl 4-diphosphate + H+ + NADPH <=> Dimethylallyl diphosphate + H2O + NADP+ | cytosol | 1.17.1.2 | WP_005797949.1 or HMPREF1055_RS05015 | -
LCNGDMAT: dimethylallyl-diphosphate:leachianone-G 2-dimethylallyltransferase | Dimethylallyl diphosphate + Leachianone G <=> Diphosphate + Sophoraflavanone G | cytosol | - | HMPREF1055_RS12280 or HMPREF1055_RS12815 | -
NGNDMAT: dimethylallyl-diphosphate:naringenin 8-dimethylallyltransferase | Dimethylallyl diphosphate + Naringenin <=> Flavaprenin + Diphosphate | cytosol | - | HMPREF1055_RS05190 | -
IPDPS: 1-hydroxy-2-methyl-2-(E)-butenyl 4-diphosphate reductase (ipdp) | 1-hydroxy-2-methyl-2-(E)-butenyl 4-diphosphate + H+ + NADH => H2O + Isopentenyl diphosphate + NAD+ | cytosol | 1.17.1.2 | HMPREF1055_RS05015 or WP_005797949.1 | -
HETT: all-trans-Heptaprenyltransferase | all-trans-Heptaprenyl diphosphate + Isopentenyl diphosphate => all-trans-Octaprenyl diphosphate + Diphosphate | cytosol | 2.5.1.90 | - | -
PREN: prenyl transferase | Farnesyl diphosphate + 4 Isopentenyl diphosphate => all-trans-Heptaprenyl diphosphate + 4 Diphosphate | cytosol | 2.5.1.30 | - | -
IPDPS2: isopentenyl-diphosphateNAD(P)+ oxidoreductase | 1-hydroxy-2-methyl-2-(E)-butenyl 4-diphosphate + H+ + NADPH => H2O + Isopentenyl diphosphate + NADP+ | cytosol | 1.17.1.2 | HMPREF1055_RS05015 or WP_005797949.1 | -